Pathway: Arginine biosynthesis - Bacillus sp. Pc3
KEGG pathway bacp00220
Organism: Bacillus sp. Pc3 (Prokaryotes > Bacteria > Bacilli > Bacillus)
Projected from a reference pathway through KEGG orthologs, so not all of it need apply to this organism.
Class: Metabolism > Amino acid metabolism

Ornithine biosynthesis, glutamate => ornithine (module M00028, complete in this genome):
1. L-Glutamate => N-Acetyl-L-glutamate. Acetyl-CoA + L-Glutamate <=> CoA + N-Acetyl-L-glutamate (R00259, EC 2.3.1.1). Catalysed by glutamate N-acetyltransferase / amino-acid N-acetyltransferase: SB24_04275.
2. N-Acetyl-L-glutamate => N-Acetyl-L-glutamate 5-phosphate. ATP + N-Acetyl-L-glutamate <=> ADP + N-Acetyl-L-glutamate 5-phosphate (R02649, EC 2.7.2.8). Catalysed by acetylglutamate kinase: SB24_04270.
3. N-Acetyl-L-glutamate 5-phosphate => N-Acetyl-L-glutamate 5-semialdehyde. N-Acetyl-L-glutamate 5-semialdehyde + Orthophosphate + NADP+ <=> N-Acetyl-L-glutamate 5-phosphate + NADPH + H+ (R03443, EC 1.2.1.38). Catalysed by N-acetyl-gamma-glutamyl-phosphate reductase: SB24_04280.
4. N-Acetyl-L-glutamate 5-semialdehyde => N-Acetylornithine. N-Acetylornithine + 2-Oxoglutarate <=> N-Acetyl-L-glutamate 5-semialdehyde + L-Glutamate (R02283, EC 2.6.1.11). Catalysed by acetylornithine/N-succinyldiaminopimelate aminotransferase: argD (SB24_04265).
5. N-Acetylornithine => L-Ornithine. N-Acetylornithine + H2O <=> Acetate + L-Ornithine (R00669, EC 3.5.1.16). Catalysed by acetylornithine deacetylase: SB24_18930. Alternatively: N-Acetylornithine + L-Glutamate <=> L-Ornithine + N-Acetyl-L-glutamate (R02282, EC 2.3.1.35). Catalysed by glutamate N-acetyltransferase / amino-acid N-acetyltransferase: SB24_04275.

Arginine biosynthesis, ornithine => arginine (module M00844, complete in this genome):
1. Carbamoyl phosphate + L-Ornithine => L-Citrulline. Carbamoyl phosphate + L-Ornithine <=> Orthophosphate + L-Citrulline (R01398, EC 2.1.3.3). Catalysed by ornithine carbamoyltransferase: SB24_04250.
2. L-Citrulline + L-Aspartate => N-(L-Arginino)succinate. ATP + L-Citrulline + L-Aspartate <=> AMP + Diphosphate + N-(L-Arginino)succinate (R01954, EC 6.3.4.5). Catalysed by argininosuccinate synthase: SB24_15475.
3. N-(L-Arginino)succinate => L-Arginine + Fumarate. N-(L-Arginino)succinate <=> Fumarate + L-Arginine (R01086, EC 4.3.2.1). Catalysed by argininosuccinate lyase: SB24_15480.

Ornithine-ammonia cycle (module M00978, partly present):
1. Ammonia => L-Glutamine. ATP + L-Glutamate + Ammonia <=> ADP + Orthophosphate + L-Glutamine (R00253, EC 6.3.1.2). Catalysed by glutamine synthetase: SB24_01040.
2. L-Glutamine => Carbamoyl phosphate. 2 ATP + L-Glutamine + HCO3- + H2O <=> 2 ADP + Orthophosphate + L-Glutamate + Carbamoyl phosphate (R00575, EC 6.3.5.5). Catalysed by carbamoyl-phosphate synthase large subunit: SB24_02030, SB24_04255; carbamoyl-phosphate synthase small subunit: SB24_02035, SB24_04260.
3. Carbamoyl phosphate => L-Citrulline. Reaction R01398 (SB24_04250), as in step 1 of module M00844.
4. L-Citrulline => N-(L-Arginino)succinate. Reaction R01954 (SB24_15475), as in step 2 of module M00844.
5. N-(L-Arginino)succinate => L-Arginine. Reaction R01086 (SB24_15480), as in step 3 of module M00844.
6. L-Arginine => CO2 + Ammonia. Reaction R13308. No gene is listed for this step.

Further reactions:
  N-Acetyl-L-citrulline => L-Citrulline. N-Acetyl-L-citrulline + H2O <=> Acetate + L-Citrulline (R09107, EC 3.5.1.16). Catalysed by acetylornithine deacetylase: SB24_18930.
  L-Arginine => L-Ornithine + Urea. L-Arginine + H2O <=> L-Ornithine + Urea (R00551, EC 3.5.3.1). Catalysed by arginase: SB24_10175.
  L-Glutamate <=> Ammonia. L-Glutamate + NAD+ + H2O <=> 2-Oxoglutarate + Ammonia + NADH + H+ (R00243, EC 1.4.1.2). Catalysed by glutamate dehydrogenase: SB24_11200, SB24_18165.
  L-Arginine <=> L-Citrulline. 2 L-Arginine + 3 Reduced flavodoxin + 4 Oxygen <=> 2 L-Citrulline + 2 Nitric oxide + 3 Oxidized flavodoxin + 4 H2O (R11711, EC 1.14.14.47). Catalysed by nitric-oxide synthase, bacterial: SB24_05980.
  L-Glutamine => Ammonia. L-Glutamine + H2O <=> L-Glutamate + Ammonia (R00256, EC 3.5.1.2, 6.3.5.5). Catalysed by glutaminase: SB24_02355, SB24_08405; carbamoyl-phosphate synthase large subunit: SB24_02030, SB24_04255; carbamoyl-phosphate synthase small subunit: SB24_02035, SB24_04260; phosphoribosylformylglycinamidine synthase subunit PurQ / glutaminase: SB24_06425.
  Urea => Ammonia + HCO3-. Urea + 2 H2O <=> HCO3- + 2 Ammonia (R13420, EC 3.5.1.5). Catalysed by urease subunit alpha: ureC (SB24_11795); urease subunit beta: SB24_11790; urease subunit gamma: SB24_11785.
  2-Oxoglutarate => L-Glutamate. L-Aspartate + 2-Oxoglutarate <=> Oxaloacetate + L-Glutamate (R00355, EC 2.6.1.1). Catalysed by aspartate aminotransferase: SB24_18450; aspartate aminotransferase: SB24_04980.

Compounds on the reference map, across all species:
CO2; Ammonia; L-Glutamate; 2-Oxoglutarate; L-Aspartate; L-Arginine; L-Glutamine; L-Ornithine; Urea; Fumarate; Carbamoyl phosphate; L-Citrulline; N-Acetylornithine; N-Acetyl-L-glutamate; Urea-1-carboxylate; N-Acetyl-L-glutamate 5-semialdehyde; N-(L-Arginino)succinate; N-Acetyl-L-glutamate 5-phosphate; N-Acetyl-L-citrulline; LysW-L-glutamate; LysW-L-glutamyl 5-phosphate; LysW-L-glutamate 5-semialdehyde; LysW-L-ornithine

Modules complete in this genome:
  Ornithine biosynthesis, glutamate => ornithine (M00028)
  Arginine biosynthesis, ornithine => arginine (M00844)

Related pathways:
  Citrate cycle (TCA cycle); Pyrimidine metabolism; Alanine, aspartate and glutamate metabolism; Arginine and proline metabolism; D-Amino acid metabolism; Nitrogen metabolism
